Gut microbiome atlas model msp_0243: Butanoate metabolism
Organism: [Clostridium] sp. CAG:253 (metagenomic species pangenome msp_0243)
10 reactions.
The model file names no subsystems; reactions are grouped by the subsystem or pathway that their identifiers have in BiGG, VMH, KEGG or MetaCyc, so a group may be only a fragment of its pathway.

1. butyraldehyde:NAD+ oxidoreductase (CoA-acetylating) (rxn00869), EC 1.2.1.10, 1.2.1.57
   NAD + CoA + Butanal => NADH + H+ + Butyryl-CoA  (cytosol)

2. Butanoyl-CoA:orthophosphate butanoyltransferase (rxn00871), EC 2.3.1.19
   Phosphate + H+ + Butyryl-CoA <=> CoA + Butanoylphosphate  (cytosol)

3. 4-Hydroxybutanoate:NAD+ oxidoreductase (rxn01201), EC 1.1.1.61
   NADH + H+ + 4-Oxobutanoate => NAD + 4-Hydroxybutanoate  (cytosol)

4. acetyl-CoA: 4-hydroxybutanoate CoA transferase (rxn03641), EC 2.8.3.-
   Acetyl-CoA + 4-Hydroxybutanoate <=> Acetate + 4-Hydroxybutyryl-CoA  (cytosol)

5. 4-hydroxybutyryl-CoA dehydratase (rxn03642), EC 4.2.1.120
   4-Hydroxybutyryl-CoA <=> H2O + 3-Butenoyl-CoA  (cytosol)

6. Vinylacetyl-CoA delta3-delta2-isomerase (rxn02171), EC 5.3.3.3
   3-Butenoyl-CoA <=> Crotonyl-CoA  (cytosol)

7. (S,S)-Butane-2,3-diol:NAD+ oxidoreductase (rxn01686), EC 1.1.1.76
   NADH + H+ + ACTN => NAD + (S,S)-2,3-Butanediol  (cytosol)

8. rxn02527, EC 1.1.1.-
   NADH + H+ + Butanal => NAD + n-Butanol  (cytosol)

9. rxn02528, EC 1.1.1.-
   NADPH + H+ + Butanal <=> NADP + n-Butanol  (cytosol)

10. 3-Butyn-1-al:NAD+ oxidoreductase (rxn03468), EC 1.2.1.3
   H2O + NAD + 3-Butyn-1-al => NADH + 2 H+ + 3-Butynoate  (cytosol)